Aminosugar metabolism in Streptococcus pneumoniae GA14798
Subsystem of AGORA2 Streptococcus pneumoniae GA14798, a genome-scale metabolic model of Streptococcus pneumoniae GA14798, version 2.01. It holds 13 reactions and 16 genes.

1. N-Acetylneuraminate lyase (ACNML), EC 4.1.3.3
   N-acetylneuraminate → N-acetyl-D-mannosamine + Pyruvate  (cytosol)
   Genes: SPAR37_RS10920
   Rhea 23299; KEGG R01811; MetaNetX MNXR95296

2. N-Acetyl-D-Mannosamine Kinase (AMANK), EC 2.7.1.60
   N-acetyl-D-mannosamine + ATP → N-acetyl-D-mannosamine 6-phosphate(2-) + ADP + H+  (cytosol)
   Genes: SPAR37_RS13460 or SPAR37_RS10915
   Rhea 25256; KEGG R02705; MetaNetX MNXR95805

3. N-acetylmannosamine 6-phosphate epimerase (AMANAPEr), EC 5.1.3.9
   N-acetyl-D-mannosamine 6-phosphate(2-) ⇌ N-acetyl-D-glucosamine 6-phosphate(2-)  (cytosol)
   Genes: SPAR37_RS10955
   MetaNetX MNXR81674

4. N-Acetylglucosamine-6-Phosphate Deacetylase (AGDC), EC 3.5.1.25
   N-acetyl-D-glucosamine 6-phosphate(2-) + H2O → Acetate + D-Glucosamine 6-phosphate  (cytosol)
   Genes: SPAR37_RS12930
   Rhea 22939; KEGG R02059; MetaNetX MNXR95528

5. Glucosamine-6-Phosphate Deaminase (G6PDA), EC 3.5.99.6
   D-Glucosamine 6-phosphate + H2O → D-Fructose 6-phosphate + Ammonium  (cytosol)
   Genes: SPAR37_RS09205
   Rhea 12175; KEGG R00765; MetaNetX MNXR99905

6. Glutamine-Fructose-6-Phosphate Transaminase (GF6PTA), EC 2.6.1.16
   D-Fructose 6-phosphate + L-glutamine → D-Glucosamine 6-phosphate + L-glutamate  (cytosol)
   Genes: 760778.3.262.peg
   MetaNetX MNXR100107

7. Hexosaminidase (AHEXASE3), EC 3.2.1.52
   N,N-diacetylchitobiose + H2O ⇌ 2 N-acetyl-D-glucosamine  (cytosol)
   Genes: SPAR37_RS03620
   MetaNetX MNXR5635

8. CMP Sialic Acid Synthase (CMPSAS), EC 2.7.7.43
   N-acetylneuraminate + CTP → CMP-N-acetyl-beta-neuraminate(2-) + Diphosphate  (cytosol)
   Genes: SPAR37_RS09360
   MetaNetX MNXR68555

9. UDP-N-Acetylglucosamine Diphosphorylase (UAGDP), EC 2.7.7.23
   N-Acetyl-D-glucosamine 1-phosphate + H+ + UTP → Diphosphate + UDP-N-acetyl-alpha-D-glucosamine(2-)  (cytosol)
   Genes: 760778.3.857_5_4.peg
   MetaNetX MNXR105033

10. UDP-N-acetylglucosamine 2-epimerase (UAG2E), EC 5.1.3.14
   UDP-N-acetyl-alpha-D-glucosamine(2-) ⇌ UDP-N-acetyl-D-mannosamine  (cytosol)
   MetaNetX MNXR55976

11. beta-1,4-N-acetylmannosaminyltransferase (UACMAMAT), EC 2.4.1.187
   UDP-N-acetyl-D-mannosamine + Undecaprenyl diphospho N-acetyl-glucosamine ⇌ N-Acetyl-beta-D-mannosaminyl-1,4-N-acetyl-D- glucosaminyldiphosphoundecaprenol + H+ + UDP  (cytosol)
   Genes: SPAR37_RS05070
   MetaNetX MNXR71097

12. UDP-N-Acetylglucosamine 4-Epimerase (UAG4E), EC 5.1.3.7
   UDP-N-acetyl-alpha-D-glucosamine(2-) ⇌ UDP-N-acetyl-D-galactosamine(2-)  (cytosol)
   Genes: SPAR37_RS11555 or SPAR37_RS10560 or SPAR37_RS11725
   MetaNetX MNXR55978

13. UDP-N-acetylglucosamine 1-carboxyvinyltransferase (EC 2.5.1.7) (UAGCVT_r)
   Phosphoenolpyruvate + UDP-N-acetyl-alpha-D-glucosamine(2-) ⇌ phosphate + UDP-N-acetyl-3-O-(1-carboxyvinyl)-D-glucosamine  (cytosol)
   Genes: SPAR37_RS12485 or SPAR37_RS07890
   MetaNetX MNXR55980